A KEGG organism pathway
Organism: Paenibacillus polymyxa SQR-21 (Prokaryotes > Bacteria > Bacilli > Paenibacillus) (part 4 of 8)
Derived from the reference map by orthology, which does not show that the pathway is active here.

Reaction sequence 46:
2) 2-(alpha-Hydroxyethyl)thiamine diphosphate + Enzyme N6-(lipoyl)lysine <=> [Dihydrolipoyllysine-residue acetyltransferase] S-acetyldihydrolipoyllysine + Thiamin diphosphate (R03270, EC 1.2.4.1). Catalysed by pyruvate dehydrogenase E1 component subunit alpha: acoA; pyruvate dehydrogenase E1 component subunit beta: acoB.
3) [Dihydrolipoyllysine-residue acetyltransferase] S-acetyldihydrolipoyllysine => Acetyl-CoA + Enzyme N6-(dihydrolipoyl)lysine. Acetyl-CoA + Enzyme N6-(dihydrolipoyl)lysine <=> CoA + [Dihydrolipoyllysine-residue acetyltransferase] S-acetyldihydrolipoyllysine (R02569, EC 2.3.1.12). Catalysed by pyruvate dehydrogenase E2 component (dihydrolipoyllysine-residue acetyltransferase): PPSQR21_026910.
  Alternative to steps 1-3: Pyruvate <=> Acetyl-CoA. Pyruvate + CoA + NAD+ <=> Acetyl-CoA + CO2 + NADH + H+ (R00209, EC 1.2.1.104). Catalysed by pyruvate dehydrogenase E1 component subunit alpha: acoA; pyruvate dehydrogenase E1 component subunit beta: acoB; dihydrolipoyl dehydrogenase: lpd, PPSQR21_026900, PPSQR21_029800; pyruvate dehydrogenase E2 component (dihydrolipoyllysine-residue acetyltransferase): PPSQR21_026910. Alternatively: 2 Reduced ferredoxin + Acetyl-CoA + CO2 + 2 H+ <=> 2 Oxidized ferredoxin + Pyruvate + CoA (R01196, EC 1.2.7.1). Catalysed by pyruvate ferredoxin oxidoreductase alpha subunit: porA (PPSQR21_029530); pyruvate ferredoxin oxidoreductase gamma subunit: porG (PPSQR21_029540).
4) Enzyme N6-(dihydrolipoyl)lysine <=> Enzyme N6-(lipoyl)lysine. Reaction R07618 (lpd, PPSQR21_026900, PPSQR21_029800), as in step 6 of reaction sequence 2.

Reaction sequence 47:
1) Phosphatidate <=> CDP-diacylglycerol. CTP + Phosphatidate <=> Diphosphate + CDP-diacylglycerol (R01799, EC 2.7.7.41). Catalysed by phosphatidate cytidylyltransferase: cdsA (PPSQR21_020030), PPSQR21_050680.
2) CDP-diacylglycerol <=> Phosphatidylserine. CDP-diacylglycerol + L-Serine <=> CMP + Phosphatidylserine (R01800, EC 2.7.8.8). Catalysed by CDP-diacylglycerol---serine O-phosphatidyltransferase: pssA (PPSQR21_006760), PPSQR21_045620.
3) Phosphatidylserine <=> Phosphatidylethanolamine. Phosphatidylserine <=> Phosphatidylethanolamine + CO2 (R02055, EC 4.1.1.65). Catalysed by phosphatidylserine decarboxylase: psd (PPSQR21_040880).

Reaction sequence 48:
1) Carbamoyl phosphate + L-Ornithine <=> L-Citrulline. Carbamoyl phosphate + L-Ornithine <=> Orthophosphate + L-Citrulline (R01398, EC 2.1.3.3). Catalysed by ornithine carbamoyltransferase: argF (PPSQR21_046320).
2) L-Citrulline + L-Aspartate <=> N-(L-Arginino)succinate. ATP + L-Citrulline + L-Aspartate <=> AMP + Diphosphate + N-(L-Arginino)succinate (R01954, EC 6.3.4.5). Catalysed by argininosuccinate synthase: argG (PPSQR21_046310).
3) N-(L-Arginino)succinate <=> L-Arginine + Fumarate. N-(L-Arginino)succinate <=> Fumarate + L-Arginine (R01086, EC 4.3.2.1). Catalysed by argininosuccinate lyase: argH (PPSQR21_046300).

Reaction sequence 49:
1) L-Serine <=> O-Acetyl-L-serine. L-Serine + Acetyl-CoA <=> O-Acetyl-L-serine + CoA (R00586, EC 2.3.1.30). Catalysed by serine O-acetyltransferase: cysE (PPSQR21_013080), PPSQR21_045570.
2) O-Acetyl-L-serine + Hydrogen sulfide <=> L-Cysteine. O-Acetyl-L-serine + Hydrogen sulfide <=> L-Cysteine + Acetate (R00897, EC 2.5.1.47). Catalysed by cysteine synthase: cysK (PPSQR21_000640), PPSQR21_009350.

Reaction sequence 50 (genes listed for only part of it):
1) Putrescine <=> N-Acetylputrescine. Reaction R01156. No gene is listed for this step.
2) N-Acetylputrescine <=> N4-Acetylaminobutanal. N-Acetylputrescine + H2O + Oxygen <=> N4-Acetylaminobutanal + Ammonia + Hydrogen peroxide (R04025, EC 1.4.3.4). Catalysed by monoamine oxidase: PPSQR21_025300.
3) N4-Acetylaminobutanal <=> 4-Acetamidobutanoate. N4-Acetylaminobutanal + NAD+ + H2O <=> 4-Acetamidobutanoate + NADH + H+ (R05050, EC 1.2.1.3). Catalysed by aldehyde dehydrogenase (NAD+): putA (PPSQR21_000790), PPSQR21_037100.
4) 4-Acetamidobutanoate <=> 4-Aminobutanoate. Reaction R01987. No gene is listed for this step.

Reaction sequence 51:
1) Acetyl-CoA <=> Acetyl phosphate. Acetyl-CoA + Orthophosphate <=> CoA + Acetyl phosphate (R00230, EC 2.3.1.8). Catalysed by putative phosphotransacetylase: pduL (PPSQR21_020500).
2) Acetyl phosphate <=> Acetate. ATP + Acetate <=> ADP + Acetyl phosphate (R00315, EC 2.7.2.1). Catalysed by acetate kinase: ackA (PPSQR21_028620).

Reaction sequence 52:
1) GDP-mannose <=> GDP-4-dehydro-6-deoxy-D-mannose. GDP-mannose <=> GDP-4-dehydro-6-deoxy-D-mannose + H2O (R00888, EC 4.2.1.47). Catalysed by GDPmannose 4,6-dehydratase: gmd (PPSQR21_012050).
2) GDP-4-dehydro-6-deoxy-D-mannose <=> GDP-L-fucose. GDP-L-fucose + NADP+ <=> GDP-4-dehydro-6-deoxy-D-mannose + NADPH + H+ (R05692, EC 1.1.1.271). Catalysed by GDP-L-fucose synthase: PPSQR21_012040.

Reaction sequence 53:
1) Uroporphyrinogen III <=> Precorrin 2. 2 S-Adenosyl-L-methionine + Uroporphyrinogen III <=> 2 S-Adenosyl-L-homocysteine + Precorrin 2 (R03194, EC 2.1.1.107). Catalysed by uroporphyrinogen III methyltransferase / synthase: cysG.
2) Precorrin 2 <=> Sirohydrochlorin. Precorrin 2 + NAD+ <=> Sirohydrochlorin + NADH + H+ (R03947, EC 1.3.1.76). Catalysed by precorrin-2 dehydrogenase: PPSQR21_039230.
3) Sirohydrochlorin <=> Cobalt-sirohydrochlorin. Sirohydrochlorin + Cobalt ion <=> Cobalt-sirohydrochlorin + 2 H+ (R05807, EC 4.99.1.3). Catalysed by sirohydrochlorin cobaltochelatase: PPSQR21_047950.
4) Cobalt-sirohydrochlorin <=> Cobalt-factor III. Cobalt-sirohydrochlorin + S-Adenosyl-L-methionine <=> Cobalt-factor III + S-Adenosyl-L-homocysteine (R05808, EC 2.1.1.151). Catalysed by precorrin-2/cobalt-factor-2 C20-methyltransferase: cobF (PPSQR21_047900).
5) Cobalt-factor III <=> Cobalt-precorrin 4. S-Adenosyl-L-methionine + Cobalt-factor III + Reduced acceptor <=> S-Adenosyl-L-homocysteine + Cobalt-precorrin 4 + Acceptor (R11580, EC 2.1.1.272). Catalysed by cobalt-factor III methyltransferase: cobJ (PPSQR21_047960).
6) Cobalt-precorrin 4 <=> Cobalt-precorrin 5A. Cobalt-precorrin 4 + S-Adenosyl-L-methionine <=> Cobalt-precorrin 5A + S-Adenosyl-L-homocysteine (R05810, EC 2.1.1.271). Catalysed by precorrin-4/cobalt-precorrin-4 C11-methyltransferase: cobM (PPSQR21_047890).
7) Cobalt-precorrin 5A <=> Cobalt-precorrin 5B. Cobalt-precorrin 5A + H2O <=> Cobalt-precorrin 5B + Acetaldehyde (R07772, EC 3.7.1.12). Catalysed by cobalt-precorrin 5A hydrolase: cbiG (PPSQR21_047880).
8) Cobalt-precorrin 5B <=> Cobalt-precorrin 6. Cobalt-precorrin 5B + S-Adenosyl-L-methionine <=> Cobalt-precorrin 6 + S-Adenosyl-L-homocysteine (R07773, EC 2.1.1.195). Catalysed by cobalt-precorrin-5B (C1)-methyltransferase: cbiD (PPSQR21_047920).
9) Cobalt-precorrin 6 <=> Cobalt-dihydro-precorrin 6. Cobalt-precorrin 6 + NADH + H+ <=> Cobalt-dihydro-precorrin 6 + NAD+ (R05812, EC 1.3.1.106). Catalysed by precorrin-6A/cobalt-precorrin-6A reductase: cobK (PPSQR21_047940).
10) Cobalt-dihydro-precorrin 6 <=> Cobalt-precorrin 7. Cobalt-dihydro-precorrin 6 + S-Adenosyl-L-methionine <=> Cobalt-precorrin 7 + S-Adenosyl-L-homocysteine + CO2 (R07774, EC 2.1.1.196). Catalysed by precorrin-6B C5,15-methyltransferase / cobalt-precorrin-6B C5,C15-methyltransferase: cobL (PPSQR21_047910).
11) Cobalt-precorrin 7 <=> Cobalt-precorrin 8. Cobalt-precorrin 7 + S-Adenosyl-L-methionine <=> Cobalt-precorrin 8 + S-Adenosyl-L-homocysteine (R07775, EC 2.1.1.289). Catalysed by precorrin-6B C5,15-methyltransferase / cobalt-precorrin-6B C5,C15-methyltransferase: cobL.
12) Cobalt-precorrin 8 <=> Cobyrinate (R05814, EC 5.4.99.60). Catalysed by precorrin-8X/cobalt-precorrin-8 methylmutase: cobH (PPSQR21_047930).
13) Cobyrinate <=> Cob(II)yrinate a,c diamide. Cobyrinate + 2 L-Glutamine + 2 ATP + 2 H2O <=> Cob(II)yrinate a,c diamide + 2 L-Glutamate + 2 ADP + 2 Orthophosphate (R05815, EC 6.3.5.11). Catalysed by cobyrinic acid a,c-diamide synthase: cobB (PPSQR21_047870).

Reaction sequence 54 (genes listed for only part of it):
1) CO2 + D-Ribulose 1,5-bisphosphate <=> 3-Phospho-D-glycerate. Reaction R00024. No gene is listed for this step.
2) 3-Phospho-D-glycerate <=> 3-Phospho-D-glyceroyl phosphate. Reaction R01512 (pgk), as in step 7 of reaction sequence 9.
3) 3-Phospho-D-glyceroyl phosphate <=> D-Glyceraldehyde 3-phosphate. Reaction R01061 (gapA), as in step 6 of reaction sequence 9.
4) D-Glyceraldehyde 3-phosphate <=> Glycerone phosphate. Reaction R01015 (tpiA), as in step 5 of reaction sequence 9.
5) D-Glyceraldehyde 3-phosphate + Glycerone phosphate <=> D-Fructose 1,6-bisphosphate. Reaction R01068 (fba), as in step 4 of reaction sequence 9.
6) D-Fructose 1,6-bisphosphate <=> D-Fructose 6-phosphate. D-Fructose 1,6-bisphosphate + H2O <=> D-Fructose 6-phosphate + Orthophosphate (R00762, EC 3.1.3.11). Catalysed by fructose-1,6-bisphosphatase II: glpX (PPSQR21_022600).
7) D-Fructose 6-phosphate + D-Glyceraldehyde 3-phosphate <=> D-Erythrose 4-phosphate + D-Xylulose 5-phosphate. Reaction R01067 (tktA, PPSQR21_042010, PPSQR21_042020), as in step 8 of reaction sequence 5.
8) D-Erythrose 4-phosphate + Glycerone phosphate <=> Sedoheptulose 1,7-bisphosphate. Sedoheptulose 1,7-bisphosphate <=> Glycerone phosphate + D-Erythrose 4-phosphate (R01829, EC 4.1.2.13). Catalysed by fructose-bisphosphate aldolase, class II: fba.
9) From the product of step 7: D-Erythrose 4-phosphate + D-Fructose 6-phosphate <=> Sedoheptulose 7-phosphate + D-Glyceraldehyde 3-phosphate. Reaction R08575 (mipB), as in step 7 of reaction sequence 5.
10) From the product of step 8: Sedoheptulose 1,7-bisphosphate <=> Sedoheptulose 7-phosphate. Reaction R01845. No gene is listed for this step.
11) Sedoheptulose 7-phosphate + D-Glyceraldehyde 3-phosphate <=> D-Ribose 5-phosphate + D-Xylulose 5-phosphate. Reaction R01641 (tktA, PPSQR21_042010, PPSQR21_042020), as in step 6 of reaction sequence 5.
12) D-Ribose 5-phosphate <=> D-Ribulose 5-phosphate. Reaction R01056 (rpiA), as in step 5 of reaction sequence 5.
13) From the product of step 11: D-Xylulose 5-phosphate <=> D-Ribulose 5-phosphate. Reaction R01529 (rpe), as in step 4 of reaction sequence 5.
14) D-Ribulose 5-phosphate <=> D-Ribulose 1,5-bisphosphate. Reaction R01523. No gene is listed for this step.

Reaction sequence 55 (genes listed for only part of it):
1) Sulfur-carrier protein <=> Adenylyl-[sulfur-carrier protein]. Sulfur-carrier protein + ATP <=> Adenylyl-[sulfur-carrier protein] + Diphosphate (R07459, EC 2.7.7.73). Catalysed by sulfur carrier protein ThiS adenylyltransferase: PPSQR21_034980.
2) Adenylyl-[sulfur-carrier protein] <=> Thiocarboxy-[sulfur-carrier protein]. [Enzyme]-S-sulfanylcysteine + Adenylyl-[sulfur-carrier protein] + Reduced acceptor <=> AMP + Thiocarboxy-[sulfur-carrier protein] + [Enzyme]-cysteine + Acceptor (R07461, EC 2.8.1.4). Catalysed by tRNA uracil 4-sulfurtransferase: thiI (PPSQR21_033760).
3) New starting compound: L-Tyrosine <=> Iminoglycine. L-Tyrosine + S-Adenosyl-L-methionine + Reduced acceptor <=> Iminoglycine + 4-Cresol + 5'-Deoxyadenosine + L-Methionine + Acceptor (R10246, EC 4.1.99.19). Catalysed by 2-iminoacetate synthase: PPSQR21_028390.
4) 1-Deoxy-D-xylulose 5-phosphate + Iminoglycine + Thiocarboxy-[sulfur-carrier protein] <=> 2-[(2R,5Z)-2-Carboxy-4-methylthiazol-5(2H)-ylidene]ethyl phosphate. 1-Deoxy-D-xylulose 5-phosphate + Iminoglycine + Thiocarboxy-[sulfur-carrier protein] <=> 2-[(2R,5Z)-2-Carboxy-4-methylthiazol-5(2H)-ylidene]ethyl phosphate + Sulfur-carrier protein + 2 H2O (R10247, EC 2.8.1.10). Catalysed by thiazole synthase: thiG (PPSQR21_027000).
5) 2-[(2R,5Z)-2-Carboxy-4-methylthiazol-5(2H)-ylidene]ethyl phosphate <=> 2-(2-Carboxy-4-methylthiazol-5-yl)ethyl phosphate (R09977, EC 5.3.99.10). Catalysed by thiazole tautomerase (transcriptional regulator TenI): thiE (PPSQR21_027030).
6) New starting compound: Aminoimidazole ribotide <=> 4-Amino-2-methyl-5-(phosphooxymethyl)pyrimidine. Aminoimidazole ribotide + S-Adenosyl-L-methionine <=> 4-Amino-2-methyl-5-(phosphooxymethyl)pyrimidine + 5'-Deoxyadenosine + L-Methionine + Formate + CO (R03472, EC 4.1.99.17). Catalysed by phosphomethylpyrimidine synthase: thiC (PPSQR21_007700).
7) 4-Amino-2-methyl-5-(phosphooxymethyl)pyrimidine <=> 4-Amino-5-hydroxymethyl-2-methylpyrimidine diphosphate. Reaction R04509 (thiD), as in step 3 of reaction sequence 42.
8) 4-Amino-5-hydroxymethyl-2-methylpyrimidine diphosphate + 2-(2-Carboxy-4-methylthiazol-5-yl)ethyl phosphate <=> Thiamin monophosphate. 4-Amino-5-hydroxymethyl-2-methylpyrimidine diphosphate + 2-(2-Carboxy-4-methylthiazol-5-yl)ethyl phosphate <=> Thiamin monophosphate + Diphosphate + CO2 (R10712, EC 2.5.1.3). Catalysed by thiamine-phosphate pyrophosphorylase: PPSQR21_039760.
9) Thiamin monophosphate <=> Thiamin diphosphate. Reaction R00617. No gene is listed for this step.

Reaction sequence 56 (genes listed for only part of it):
1) Malonyl-[acyl-carrier protein] <=> Malonyl-[acp] methyl ester. Reaction R09543. No gene is listed for this step.
2) Malonyl-[acp] methyl ester <=> 3-Ketoglutaryl-[acp] methyl ester. Malonyl-[acp] methyl ester + Malonyl-[acyl-carrier protein] <=> 3-Ketoglutaryl-[acp] methyl ester + CO2 + Acyl-carrier protein (R10115, EC 2.3.1.179). Catalysed by 3-oxoacyl-[acyl-carrier-protein] synthase II: fabB, PPSQR21_018270, PPSQR21_019290, PPSQR21_031820.
3) 3-Ketoglutaryl-[acp] methyl ester <=> 3-Hydroxyglutaryl-[acp] methyl ester. 3-Ketoglutaryl-[acp] methyl ester + NADPH + H+ <=> 3-Hydroxyglutaryl-[acp] methyl ester + NADP+ (R10116, EC 1.1.1.100). Catalysed by 3-oxoacyl-[acyl-carrier protein] reductase: PPSQR21_009050, PPSQR21_019270, PPSQR21_020340, PPSQR21_026490, PPSQR21_041450, PPSQR21_050240, PPSQR21_050280.
4) 3-Hydroxyglutaryl-[acp] methyl ester <=> Enoylglutaryl-[acp] methyl ester. 3-Hydroxyglutaryl-[acp] methyl ester <=> Enoylglutaryl-[acp] methyl ester + H2O (R10117, EC 4.2.1.59). Catalysed by 3-hydroxyacyl-[acyl-carrier-protein] dehydratase: fabA, PPSQR21_046910.
5) Enoylglutaryl-[acp] methyl ester <=> Glutaryl-[acp] methyl ester. Enoylglutaryl-[acp] methyl ester + NADPH + H+ <=> Glutaryl-[acp] methyl ester + NADP+ (R10118, EC 1.3.1.10). Catalysed by enoyl-[acyl-carrier protein] reductase I: fabI.
6) Glutaryl-[acp] methyl ester <=> 3-Ketopimeloyl-[acp] methyl ester. Glutaryl-[acp] methyl ester + Malonyl-[acyl-carrier protein] <=> 3-Ketopimeloyl-[acp] methyl ester + CO2 + Acyl-carrier protein (R10119, EC 2.3.1.179). Catalysed by 3-oxoacyl-[acyl-carrier-protein] synthase II: fabB, PPSQR21_018270, PPSQR21_019290, PPSQR21_031820.
7) 3-Ketopimeloyl-[acp] methyl ester <=> 3-Hydroxypimeloyl-[acp] methyl ester. 3-Ketopimeloyl-[acp] methyl ester + NADPH + H+ <=> 3-Hydroxypimeloyl-[acp] methyl ester + NADP+ (R10120, EC 1.1.1.100). Catalysed by 3-oxoacyl-[acyl-carrier protein] reductase: PPSQR21_009050, PPSQR21_019270, PPSQR21_020340, PPSQR21_026490, PPSQR21_041450, PPSQR21_050240, PPSQR21_050280.
8) 3-Hydroxypimeloyl-[acp] methyl ester <=> Enoylpimeloyl-[acp] methyl ester. 3-Hydroxypimeloyl-[acp] methyl ester <=> Enoylpimeloyl-[acp] methyl ester + H2O (R10121, EC 4.2.1.59). Catalysed by 3-hydroxyacyl-[acyl-carrier-protein] dehydratase: fabA, PPSQR21_046910.
9) Enoylpimeloyl-[acp] methyl ester <=> Pimeloyl-[acyl-carrier protein] methyl ester. Enoylpimeloyl-[acp] methyl ester + NADPH + H+ <=> Pimeloyl-[acyl-carrier protein] methyl ester + NADP+ (R10122, EC 1.3.1.10). Catalysed by enoyl-[acyl-carrier protein] reductase I: fabI.
10) Pimeloyl-[acyl-carrier protein] methyl ester <=> Pimeloyl-[acyl-carrier protein]. Reaction R09725. No gene is listed for this step.

Reaction sequence 57:
1) L-Glutamine <=> Carbamoyl phosphate. 2 ATP + L-Glutamine + HCO3- + H2O <=> 2 ADP + Orthophosphate + L-Glutamate + Carbamoyl phosphate (R00575, EC 6.3.5.5). Catalysed by carbamoyl-phosphate synthase large subunit: carB (PPSQR21_033250); carbamoyl-phosphate synthase small subunit: carA (PPSQR21_033260).
2) Carbamoyl phosphate <=> N-Carbamoyl-L-aspartate. Carbamoyl phosphate + L-Aspartate <=> Orthophosphate + N-Carbamoyl-L-aspartate (R01397, EC 2.1.3.2). Catalysed by aspartate carbamoyltransferase catalytic subunit: pyrB (PPSQR21_033280).
3) N-Carbamoyl-L-aspartate <=> (S)-Dihydroorotate. (S)-Dihydroorotate + H2O <=> N-Carbamoyl-L-aspartate (R01993, EC 3.5.2.3). Catalysed by dihydroorotase: pyrC (PPSQR21_033270).
4) (S)-Dihydroorotate <=> Orotate. (S)-Dihydroorotate + Quinone <=> Orotate + Hydroquinone (R01868, EC 1.3.5.2). Catalysed by dihydroorotate dehydrogenase: pyrD (PPSQR21_018020). Alternatively: (S)-Dihydroorotate + NAD+ <=> Orotate + H+ + NADH (R01869, EC 1.3.1.14). Catalysed by dihydroorotate dehydrogenase electron transfer subunit: ubiB (PPSQR21_050190); dihydroorotate dehydrogenase (NAD+) catalytic subunit: PPSQR21_050180.
5) Orotate + 5-Phospho-alpha-D-ribose 1-diphosphate <=> Orotidine 5'-phosphate. Orotidine 5'-phosphate + Diphosphate <=> Orotate + 5-Phospho-alpha-D-ribose 1-diphosphate (R01870, EC 2.4.2.10). Catalysed by orotate phosphoribosyltransferase: pyrE (PPSQR21_033230).
6) Orotidine 5'-phosphate <=> UMP. Orotidine 5'-phosphate <=> UMP + CO2 (R00965, EC 4.1.1.23). Catalysed by orotidine-5'-phosphate decarboxylase: pyrF (PPSQR21_033240).

Reaction sequence 58 (genes listed for only part of it):
1) Uroporphyrinogen III <=> Precorrin 2. Reaction R03194 (cysG), as in step 1 of reaction sequence 53.
2) Precorrin 2 <=> Precorrin 3A. S-Adenosyl-L-methionine + Precorrin 2 <=> S-Adenosyl-L-homocysteine + Precorrin 3A + H+ (R03948, EC 2.1.1.130). Catalysed by precorrin-2/cobalt-factor-2 C20-methyltransferase: cobF.
3) Precorrin 3A <=> Precorrin 3B. Reaction R05217. No gene is listed for this step.
4) Precorrin 3B <=> Precorrin 4. Reaction R05180. No gene is listed for this step.
5) Precorrin 4 <=> Precorrin 5. S-Adenosyl-L-methionine + Precorrin 4 <=> S-Adenosyl-L-homocysteine + Precorrin 5 (R05181, EC 2.1.1.133). Catalysed by precorrin-4/cobalt-precorrin-4 C11-methyltransferase: cobM.
6) Precorrin 5 <=> Precorrin 6X. Reaction R05219. No gene is listed for this step.
7) Precorrin 6X <=> Precorrin 6Y. Precorrin 6Y + NADP+ <=> Precorrin 6X + NADPH + H+ (R05150, EC 1.3.1.54). Catalysed by precorrin-6A/cobalt-precorrin-6A reductase: cobK.
8) Precorrin 6Y <=> Precorrin 8X. 2 S-Adenosyl-L-methionine + Precorrin 6Y <=> 2 S-Adenosyl-L-homocysteine + Precorrin 8X + CO2 (R05149, EC 2.1.1.132). Catalysed by precorrin-6B C5,15-methyltransferase / cobalt-precorrin-6B C5,C15-methyltransferase: cobL.
9) Precorrin 8X <=> Hydrogenobyrinate (R05177, EC 5.4.99.61). Catalysed by precorrin-8X/cobalt-precorrin-8 methylmutase: cobH.
10) Hydrogenobyrinate <=> Hydrogenobyrinate a,c diamide. Hydrogenobyrinate + 2 L-Glutamine + 2 ATP + 2 H2O <=> Hydrogenobyrinate a,c diamide + 2 Orthophosphate + 2 L-Glutamate + 2 ADP (R05224, EC 6.3.5.9). Catalysed by cobyrinic acid a,c-diamide synthase: cobB.
11) Hydrogenobyrinate a,c diamide <=> Cob(II)yrinate a,c diamide. Reaction R05227. No gene is listed for this step.

Reaction sequence 59:
1) Chorismate <=> Anthranilate. Chorismate + Ammonia <=> Anthranilate + Pyruvate + H2O (R00985, EC 4.1.3.27). Catalysed by anthranilate synthase component I: PPSQR21_028990. Alternatively: Chorismate + L-Glutamine <=> Anthranilate + Pyruvate + L-Glutamate (R00986, EC 4.1.3.27). Catalysed by anthranilate synthase component I: PPSQR21_028990.
2) Anthranilate <=> N-(5-Phospho-D-ribosyl)anthranilate. N-(5-Phospho-D-ribosyl)anthranilate + Diphosphate <=> Anthranilate + 5-Phospho-alpha-D-ribose 1-diphosphate (R01073, EC 2.4.2.18). Catalysed by anthranilate phosphoribosyltransferase: trpD (PPSQR21_028980), PPSQR21_031510.
3) N-(5-Phospho-D-ribosyl)anthranilate <=> 1-(2-Carboxyphenylamino)-1-deoxy-D-ribulose 5-phosphate (R03509, EC 5.3.1.24). Catalysed by phosphoribosylanthranilate isomerase: trpF (PPSQR21_028960).
4) 1-(2-Carboxyphenylamino)-1-deoxy-D-ribulose 5-phosphate <=> Indoleglycerol phosphate. 1-(2-Carboxyphenylamino)-1-deoxy-D-ribulose 5-phosphate <=> Indoleglycerol phosphate + CO2 + H2O (R03508, EC 4.1.1.48). Catalysed by indole-3-glycerol phosphate synthase: trpC (PPSQR21_028970).
5) Indoleglycerol phosphate <=> L-Tryptophan. L-Serine + Indoleglycerol phosphate <=> L-Tryptophan + D-Glyceraldehyde 3-phosphate + H2O (R02722, EC 4.2.1.20). Catalysed by tryptophan synthase alpha chain: trpA (PPSQR21_028940); tryptophan synthase beta chain: trpB (PPSQR21_028950).

Reaction sequence 60 (genes listed for only part of it):
1) Oxaloacetate + Propanoyl-CoA <=> 2-Methylcitrate. 2-Methylcitrate + CoA <=> Propanoyl-CoA + Oxaloacetate + H2O (R00931, EC 2.3.3.5). Catalysed by 2-methylcitrate synthase: gltA.
2) 2-Methylcitrate <=> 2-Methyl-trans-aconitate. Reaction R11263. No gene is listed for this step.
3) 2-Methyl-trans-aconitate <=> (Z)-But-2-ene-1,2,3-tricarboxylate. Reaction R11264. No gene is listed for this step.
4) (Z)-But-2-ene-1,2,3-tricarboxylate <=> (2S,3R)-3-Hydroxybutane-1,2,3-tricarboxylate. (2S,3R)-3-Hydroxybutane-1,2,3-tricarboxylate <=> (Z)-But-2-ene-1,2,3-tricarboxylate + H2O (R04425, EC 4.2.1.99). Catalysed by aconitate hydratase A / 2-methylisocitrate dehydratase: acnA.
5) (2S,3R)-3-Hydroxybutane-1,2,3-tricarboxylate <=> Succinate. Reaction R00409. No gene is listed for this step.
6) Succinate <=> Fumarate. Reaction R02164 (sdhA, frdB, sdhC), as in step 8 of reaction sequence 2.
7) Fumarate <=> (S)-Malate. Reaction R01082 (fumC), as in step 9 of reaction sequence 2.
8) (S)-Malate <=> Oxaloacetate. Reaction R00342 (PPSQR21_016760), as in step 10 of reaction sequence 2. Alternatively: Reaction R00361 (PPSQR21_050960), as in step 10 of reaction sequence 2.

Reaction sequence 61 (genes listed for only part of it):
1) L-Methionine <=> S-Adenosyl-L-methionine. Reaction R00177 (metK), as in step 1 of reaction sequence 7.
2) S-Adenosyl-L-methionine <=> S-Adenosyl-L-homocysteine. Reaction R10404. No gene is listed for this step.
3) S-Adenosyl-L-homocysteine <=> S-Ribosyl-L-homocysteine. S-Adenosyl-L-homocysteine + H2O <=> S-Ribosyl-L-homocysteine + Adenine (R00194, EC 3.2.2.9). Catalysed by adenosylhomocysteine nucleosidase: pfs.
4) S-Ribosyl-L-homocysteine <=> L-Homocysteine. S-Ribosyl-L-homocysteine <=> (S)-4,5-Dihydroxypentane-2,3-dione + L-Homocysteine (R01291, EC 4.4.1.21). Catalysed by S-ribosylhomocysteine lyase: luxS (PPSQR21_005820).
5) L-Homocysteine <=> L-Cystathionine. O-Acetyl-L-serine + L-Homocysteine <=> L-Cystathionine + Acetate (R10305, EC 2.5.1.134). Catalysed by cystathionine beta-synthase (O-acetyl-L-serine): PPSQR21_021950.
6) L-Cystathionine <=> L-Cysteine. L-Cystathionine + H2O <=> L-Cysteine + Ammonia + 2-Oxobutanoate (R01001, EC 4.4.1.1). Catalysed by cystathionine gamma-lyase / homocysteine desulfhydrase: PPSQR21_021960.

Reaction sequence 62 (genes listed for only part of it):
1) Chorismate <=> 3-[(1-Carboxyvinyl)oxy]benzoate. Chorismate <=> 3-[(1-Carboxyvinyl)oxy]benzoate + H2O (R10666, EC 4.2.1.151). Catalysed by chorismate dehydratase: PPSQR21_029060.
2) 3-[(1-Carboxyvinyl)oxy]benzoate <=> 6-Amino-6-deoxyfutalosine. S-Adenosyl-L-methionine + 3-[(1-Carboxyvinyl)oxy]benzoate + H2O <=> 6-Amino-6-deoxyfutalosine + L-Methionine + HCO3- (R10667, EC 2.5.1.120). Catalysed by aminodeoxyfutalosine synthase: PPSQR21_041410.
3) 6-Amino-6-deoxyfutalosine <=> Futalosine. Reaction R10695. No gene is listed for this step.
4) Futalosine <=> Dehypoxanthine futalosine. Futalosine + H2O <=> Dehypoxanthine futalosine + Hypoxanthine (R08587, EC 3.2.2.26). Catalysed by futalosine hydrolase: PPSQR21_041300.
5) Dehypoxanthine futalosine <=> Cyclic dehypoxanthine futalosine. Dehypoxanthine futalosine + S-Adenosyl-L-methionine <=> Cyclic dehypoxanthine futalosine + 5'-Deoxyadenosine + L-Methionine (R08588, EC 1.21.98.1). Catalysed by cyclic dehypoxanthinyl futalosine synthase: thiH (PPSQR21_015390).
6) Cyclic dehypoxanthine futalosine <=> 1,4-Dihydroxy-6-naphthoate. Cyclic dehypoxanthine futalosine <=> 1,4-Dihydroxy-6-naphthoate + Glycerone (R08589, EC 4.1.99.29). Catalysed by 5,8-dihydroxy-2-naphthoate synthase: PPSQR21_041310.

Reaction sequence 63 (genes listed for only part of it):
1) AMP <=> IMP. Reaction R00181. No gene is listed for this step.
2) IMP <=> Inosine. IMP + H2O <=> Inosine + Orthophosphate (R01126, EC 3.1.3.5). Catalysed by 5'-nucleotidase / UDP-sugar diphosphatase: PPSQR21_011300.
3) From the substrate of step 1: AMP <=> Adenosine. AMP + H2O <=> Adenosine + Orthophosphate (R00183, EC 3.1.3.5). Catalysed by 5'-nucleotidase / UDP-sugar diphosphatase: PPSQR21_011300.
4) Adenosine <=> Inosine. Adenosine + H2O <=> Inosine + Ammonia (R01560, EC 3.5.4.4). Catalysed by purine-nucleoside/S-methyl-5'-thioadenosine phosphorylase / adenosine deaminase: yfiH.
5) Inosine <=> Hypoxanthine. Inosine + Orthophosphate <=> Hypoxanthine + alpha-D-Ribose 1-phosphate (R01863, EC 2.4.2.1). Catalysed by purine-nucleoside phosphorylase: pnp (PPSQR21_006250), PPSQR21_029660; purine-nucleoside phosphorylase: deoD (PPSQR21_044000); purine-nucleoside/S-methyl-5'-thioadenosine phosphorylase / adenosine deaminase: yfiH; purine/pyrimidine-nucleoside phosphorylase: PPSQR21_013410.
6) Hypoxanthine <=> Xanthine. Reaction R01768 or R01769. No gene is listed for this step.
7) Xanthine <=> Urate. Reaction R02103 or R02107. No gene is listed for this step.

Reaction sequence 64 (genes listed for only part of it):
1) D-Glucose 1-phosphate <=> CDP-glucose. CTP + D-Glucose 1-phosphate <=> Diphosphate + CDP-glucose (R00956, EC 2.7.7.33). Catalysed by glucose-1-phosphate cytidylyltransferase: gCD1 (PPSQR21_046530).
2) CDP-glucose <=> CDP-4-dehydro-6-deoxy-D-glucose. CDP-glucose <=> CDP-4-dehydro-6-deoxy-D-glucose + H2O (R02426, EC 4.2.1.45). Catalysed by CDP-glucose 4,6-dehydratase: PPSQR21_046480.
3) CDP-4-dehydro-6-deoxy-D-glucose <=> CDP-4-dehydro-3,6-dideoxy-D-glucose. CDP-4-dehydro-3,6-dideoxy-D-glucose + NAD+ + H2O <=> CDP-4-dehydro-6-deoxy-D-glucose + NADH + H+ (R03391, EC 1.17.1.1). Catalysed by CDP-4-dehydro-6-deoxyglucose reductase, E1: wecE (PPSQR21_046570). Alternatively: CDP-4-dehydro-3,6-dideoxy-D-glucose + NADP+ + H2O <=> CDP-4-dehydro-6-deoxy-D-glucose + NADPH + H+ (R03392, EC 1.17.1.1). Catalysed by CDP-4-dehydro-6-deoxyglucose reductase, E1: wecE.
4) CDP-4-dehydro-3,6-dideoxy-D-glucose <=> CDP-abequose. Reaction R08711. No gene is listed for this step.

Reaction sequence 65:
1) Chorismate <=> Prephenate (R01715, EC 5.4.99.5). Catalysed by chorismate mutase: aroH (PPSQR21_029000); chorismate mutase: pheB (PPSQR21_038960); 3-deoxy-7-phosphoheptulonate synthase / chorismate mutase: aroA.
2) Prephenate <=> Phenylpyruvate. Prephenate <=> Phenylpyruvate + H2O + CO2 (R01373, EC 4.2.1.51). Catalysed by prephenate dehydratase: pheA (PPSQR21_038930).
3) Phenylpyruvate <=> L-Phenylalanine. L-Phenylalanine + 2-Oxoglutarate <=> Phenylpyruvate + L-Glutamate (R00694, EC 2.6.1.9). Catalysed by histidinol-phosphate aminotransferase: PPSQR21_028930.

Reaction sequence 66:
1) Chorismate <=> Prephenate. Reaction R01715 (aroH, pheB, aroA), as in step 1 of reaction sequence 65.
2) Prephenate <=> 3-(4-Hydroxyphenyl)pyruvate. Prephenate + NAD+ <=> 3-(4-Hydroxyphenyl)pyruvate + CO2 + NADH + H+ (R01728, EC 1.3.1.12). Catalysed by prephenate dehydrogenase: tyrA (PPSQR21_028920).
3) 3-(4-Hydroxyphenyl)pyruvate <=> L-Tyrosine. L-Tyrosine + 2-Oxoglutarate <=> 3-(4-Hydroxyphenyl)pyruvate + L-Glutamate (R00734, EC 2.6.1.9). Catalysed by histidinol-phosphate aminotransferase: PPSQR21_028930.

Reaction sequence 67 (genes listed for only part of it):
1) Sulfate <=> Adenylyl sulfate. ATP + Sulfate <=> Diphosphate + Adenylyl sulfate (R00529, EC 2.7.7.4). Catalysed by sulfate adenylyltransferase: mET3 (PPSQR21_045020).
2) Adenylyl sulfate <=> 3'-Phosphoadenylyl sulfate. ATP + Adenylyl sulfate <=> ADP + 3'-Phosphoadenylyl sulfate (R00509, EC 2.7.1.25). Catalysed by adenylylsulfate kinase: cysC (PPSQR21_025910).
3) 3'-Phosphoadenylyl sulfate <=> Sulfite. Thioredoxin + 3'-Phosphoadenylyl sulfate <=> Thioredoxin disulfide + Sulfite + Adenosine 3',5'-bisphosphate (R02021, EC 1.8.4.8). Catalysed by phosphoadenosine phosphosulfate reductase: cysH (PPSQR21_045030).
4) Sulfite <=> Hydrogen sulfide. Reaction R00858 or R00859. No gene is listed for this step.

Reaction sequence 68 (genes listed for only part of it):
1) Pyruvate <=> (R)-2-Methylmalate. Reaction R07399. No gene is listed for this step.

This pathway is Metabolic pathways - Paenibacillus polymyxa SQR-21.
KEGG pathway ppq01100
